Cardiolipin Biosynthesis CL(14:0/17:0/18:2(9Z,11Z)/i-21:0) (SMP0274750)

Organism: Mus musculus
Category: Metabolite Pathway / Metabolic

Summary:
Cardiolipin (CL) is an important component of the inner mitochondrial membrane where it constitutes about 20% of the total lipid composition. It is essential for the optimal function of numerous enzymes that are involved in mitochondrial energy metabolism (Wikipedia). Cardiolipin biosynthesis occurs mainly in the mitochondria, but there also exists an alternative synthesis route for CDP-diacylglycerol that takes place in the endoplasmic reticulum. This second route may supplement this pathway. All membrane-localized enzymes are coloured dark green in the image. First, dihydroxyacetone phosphate (or glycerone phosphate) from glycolysis is used by the cytosolic enzyme glycerol-3-phosphate dehydrogenase [NAD(+)] to synthesize sn-glycerol 3-phosphate. Second, the mitochondrial outer membrane enzyme glycerol-3-phosphate acyltransferase esterifies an acyl-group to the sn-1 position of sn-glycerol 3-phosphate to form 1-acyl-sn-glycerol 3-phosphate (lysophosphatidic acid or LPA). Third, the enzyme 1-acyl-sn-glycerol-3-phosphate acyltransferase converts LPA into phosphatidic acid (PA or 1,2-diacyl-sn-glycerol 3-phosphate) by esterifying an acyl-group to the sn-2 position of the glycerol backbone. PA is then transferred to the inner mitochondrial membrane to continue cardiolipin synthesis. Fourth, magnesium-dependent phosphatidate cytidylyltransferase catalyzes the conversion of PA into CDP-diacylglycerol. Fifth, CDP-diacylglycerol--glycerol-3-phosphate 3-phosphatidyltransferase synthesizes phosphatidylglycerophosphate (PGP). Sixth, phosphatidylglycerophosphatase and protein-tyrosine phosphatase dephosphorylates PGP to form phosphatidylglycerol (PG). Last, cardiolipin synthase catalyzes the synthesis of cardiolipin by transferring a phosphatidyl group from a second CDP-diacylglycerol to PG. It requires a divalent metal cation cofactor.

References:
PMID 3027100, PMID 3755721, PMID 3015943, PMID 1721057, PMID 16682971, PMID 16141072